B_producta (DriesClose/Validation-PaRMMoSaHN): cyclopropane fatty acid (CFA) biosynthesis
Organism: an organism or community that the file does not name
5 reactions and 1 gene.

1. S-Adenosyl-L-methionine:unsaturated-phospholipid methyltransferase (cyclizing), EC 2.1.1.79
   S-Adenosyl-L-methionine + Phospholipid olefinic fatty acid → H+ + S-Adenosyl-homocysteine + Phospholipid cyclopropane fatty acid  (cytosol)
   Genes: OCPOBL_00305

2. cyclopropane fatty acid synthase (Phosphatidylethanolamine, n-C16:0), EC 2.1.1.79
   2 S-Adenosyl-L-methionine + phosphatidylethanolamine dihexadec-9enoyl → 3 H+ + 2 S-Adenosyl-homocysteine + cyclopropane phosphatidylethanolamine dihexadec-9,10-cyclo-anoyl  (cytosol)
   Genes: OCPOBL_00305

3. cyclopropane fatty acid synthase (Phosphatidylglycerol, n-C16:0), EC 2.1.1.79
   2 S-Adenosyl-L-methionine + Phosphatidylglycerol dihexadec-9-enoyl → 2 H+ + 2 S-Adenosyl-homocysteine + cyclopropane phosphatidylglycerol dihexadec-9,10-cyclo-anoyl  (cytosol)
   Genes: OCPOBL_00305

4. cyclopropane fatty acid synthase (Phosphatidylethanolamine, n-C18:0), EC 2.1.1.79
   2 S-Adenosyl-L-methionine + phosphatidylethanolamine dioctadec-11-enoyl → 3 H+ + 2 S-Adenosyl-homocysteine + cyclopropane phosphatidylethanolamine dioctadec-11,12-cyclo-anoyl  (cytosol)
   Genes: OCPOBL_00305

5. cyclopropane fatty acid synthase (Phosphatidylglycerol, n-C18:0), EC 2.1.1.79
   2 S-Adenosyl-L-methionine + Phosphatidylglycerol dioctadec-11-enoyl → 2 H+ + 2 S-Adenosyl-homocysteine + cyclopropane phosphatidylglycerol dioctadec-11,12-cyclo-anoyl  (cytosol)
   Genes: OCPOBL_00305